One subsystem of Lactobacillus reuteri strain HI24 (Tjmoutinho/Lactobacillus), a genome-scale metabolic model of Limosilactobacillus reuteri: 5 reactions and 6 genes.
The model file names no subsystems; reactions are grouped by the subsystem or pathway that their identifiers have in BiGG, VMH, KEGG or MetaCyc, so a group may be only a fragment of its pathway.

reaction | equation | compartment | EC | gene rule | PMID
dTDPglucose 4,6-hydro-lyase | dTDPglucose => H2O + dTDP-4-oxo-6-deoxy-D-glucose | cytosol | 4.2.1.46 | 1598_._264_._peg_._2100 | -
1D-myo-Inositol 3-phosphate phosphohydrolase | H2O + Inositol 3-phosphate => Phosphate + L-Inositol | cytosol | 3.1.3.25 | 1598_._264_._peg_._1881 | -
ATP:streptomycin 6-phosphotransferase | ATP + Streptomycin <=> ADP + Streptomycin 6-phosphate | cytosol | 2.7.1.72 | 1598_._264_._peg_._1472 or 1598_._264_._peg_._565 | -
ATP:D-glucose 6-phosphotransferase | ATP + D-Glucose <=> ADP + H+ + D-glucose-6-phosphate | cytosol | 2.7.1.1, 2.7.1.2 | 1598_._264_._peg_._1487 | -
dTDP-6-deoxy-L-mannose:NADP+ 4-oxidoreductase | NADP + dTDP-rhamnose <=> NADPH + H+ + dTDP-4-oxo-L-rhamnose | cytosol | 1.1.1.133 | 1598_._264_._peg_._2099 or 1598_._264_._peg_._2099 | -

Subsystem: Streptomycin biosynthesis